Histidine metabolism in Liquorilactobacillus satsumensis DSM 16230 = JCM 12392
Subsystem of Lactobacillus satsumensis DSM 16230 = JCM 12392 (Tjmoutinho/Lactobacillus), a genome-scale metabolic model of Liquorilactobacillus satsumensis DSM 16230 = JCM 12392. It holds 16 reactions and 21 genes.
The model file names no subsystems; reactions are grouped by the subsystem or pathway that their identifiers have in BiGG, VMH, KEGG or MetaCyc, so a group may be only a fragment of its pathway.

- 2-Oxoglutarate + L-histidinol-phosphate <-> L-Glutamate + imidazole acetol-phosphate in the cytosol. 5-Amino-2-oxopentanoate:2-oxoglutarate aminotransferase (EC 2.6.1.9), encoded by 1423801_._3_._peg_._2738.
- L-Glutamate + Formamide -> H2O + N-Formimino-L-glutamate in the cytosol. N-Formimino-L-glutamate formiminohydrolase (EC 3.5.3.8), encoded by 1423801_._3_._peg_._401 or 1423801_._3_._peg_._402.
- L-Glutamate + 5-Formiminotetrahydrofolate <-> Tetrahydrofolate + N-Formimino-L-glutamate in the cytosol. 5-Formiminotetrahydrofolate:L-glutamate N-formiminotransferase (EC 2.1.2.5), encoded by 1423801_._3_._peg_._1975.
- ATP + PRPP -> PPi + H+ + Phosphoribosyl-ATP in the cytosol. 1-(5-phospho-D-ribosyl)-ATP:diphosphate phospho-alpha-D-ribosyl-transferase (EC 2.4.2.17), encoded by 1423801_._3_._peg_._2750.
- H2O + Phosphoribosyl-ATP -> PPi + 2 H+ + Phosphoribosyl-AMP in the cytosol. Phosphoribosyl-ATP pyrophosphohydrolase (EC 3.6.1.31), encoded by 1423801_._3_._peg_._2739 and 1423801_._3_._peg_._2740.
- H2O + Phosphoribosyl-AMP <-> phosphoribosylformiminoaicar-phosphate in the cytosol. 1-(5-phospho-D-ribosyl)-AMP 1,6-hydrolase (EC 3.5.4.19), encoded by 1423801_._3_._peg_._2739 and 1423801_._3_._peg_._2740.
- H+ + phosphoribosylformiminoaicar-phosphate <-> phosphoribulosylformimino-AICAR-phosphate in the cytosol. N-(5'-Phospho-D-ribosylformimino)-5-amino-1- (5''-phospho-D-ribosyl)-4-imidazolecarboxamide ketol-isomerase (EC 5.3.1.16), encoded by 1423801_._3_._peg_._2742.
- L-Glutamine + phosphoribulosylformimino-AICAR-phosphate -> L-Glutamate + 2 H+ + D-erythro-imidazol-glycerol-phosphate + AICAR in the cytosol. Imidazole-glycerol-3-phosphate synthase (EC 2.4.2.-, 4.1.3.-, 4.3.2.10), encoded by 1423801_._3_._peg_._2741.
- D-erythro-imidazol-glycerol-phosphate -> H2O + imidazole acetol-phosphate in the cytosol. D-erythro-1-(Imidazol-4-yl)glycerol 3-phosphate hydro-lyase (EC 4.2.1.19), encoded by 1423801_._3_._peg_._2744 or (1423801_._3_._peg_._864 or 1423801_._3_._peg_._865).
- H2O + L-histidinol-phosphate -> Phosphate + L-Histidinol in the cytosol. L-Histidinol-phosphate phosphohydrolase (EC 3.1.3.15), encoded by 1423801_._3_._peg_._242 or 1423801_._3_._peg_._2751.
- NAD + L-Histidinol <-> NADH + H+ + L-Histidinal in the cytosol. L-Histidinol:NAD+ oxidoreductase (EC 1.1.1.23), encoded by (1423801_._3_._peg_._2745 or 1423801_._3_._peg_._2746 or 1423801_._3_._peg_._2747) or (1423801_._3_._peg_._2745 or 1423801_._3_._peg_._2746 or 1423801_._3_._peg_._2747).
- H2O + NAD + L-Histidinal -> NADH + 2 H+ + L-Histidine in the cytosol. L-Histidinal:NAD+ oxidoreductase (EC 1.1.1.23), encoded by (1423801_._3_._peg_._2745 or 1423801_._3_._peg_._2746 or 1423801_._3_._peg_._2747) or (1423801_._3_._peg_._2745 or 1423801_._3_._peg_._2746 or 1423801_._3_._peg_._2747).
- H2O + Anserine <-> beta-Alanine + 1-Methylhistidine in the cytosol. beta-Alanyl-N(pai)-methyl-L-histidine hydrolase (EC 3.4.13.20, 3.4.13.5), encoded by 1423801_._3_._peg_._2437.
- N-Formimino-L-aspartate <-> H2O + Imidazolone acetate in the cytosol. rxn02942 (EC 3.5.2.-), encoded by 1423801_._3_._peg_._253.
- H2O + H+ + 4-Imidazolone-5-propanoate -> N-Formimino-L-glutamate in the cytosol. 4-imidazolone-5-propanoate amidohydrolase (EC 3.5.2.7), encoded by 1423801_._3_._peg_._665.
- H2O + N-Formyl-L-aspartate <-> L-Aspartate + Formate in the cytosol. N-Formyl-L-aspartate amidohydrolase (EC 3.5.1.15, 3.5.1.8), encoded by 1423801_._3_._peg_._3297.